One subsystem of Path2Models BMID000000141513, a genome-scale metabolic model of Thermomonospora curvata (strain ATCC 19995 / DSM 43183 / JCM 3096 / NCIMB 10081): 43 reactions and 85 genes.
The model assigns no subsystems; reactions are grouped by the KEGG pathway of their KEGG reaction, so a group may be only a fragment of its pathway. Arrows are two-way because the pipeline did not curate directions.

1. Acetyl-CoA:acetyl-CoA C-acetyltransferase, EC 2.3.1.16, 2.3.1.9
   CoA + acetoacetyl-CoA(4-) <-> 2 acetyl-CoA(4-)  (intracellular)
   Genes: Tcur_0842 or Tcur_1472 or Tcur_1860 or Tcur_2713 or Tcur_3474 or Tcur_3495 or Tcur_3654 or Tcur_3890 or Tcur_3981
   KEGG R00238

2. acetyl-CoA:enzyme N6-(dihydrolipoyl)lysine S-acetyltransferase, EC 2.3.1.12
   dihydrolipoylprotein + acetyl-CoA(4-) <-> CoA + [Dihydrolipoyllysine-residue acetyltransferase] S-acetyldihydrolipoyllysine  (intracellular)
   Genes: Tcur_0330 or Tcur_0328 or Tcur_0329 or Tcur_1206 or Tcur_1644 or Tcur_3092 or Tcur_3815 or Tcur_4180
   KEGG R02569

3. R03270, EC 1.2.4.1
   H(+) + [Dihydrolipoyllysine-residue acetyltransferase] S-acetyldihydrolipoyllysine + Thiamine diphosphate <-> 2-Hydroxyethyl-ThPP + Enzyme N6-(lipoyl)lysine  (intracellular)
   Genes: Tcur_0328 or Tcur_0329 or Tcur_1644 or Tcur_0330 or Tcur_1206 or Tcur_3092 or Tcur_3815 or Tcur_4180
   KEGG R03270

4. pyruvate:thiamin diphosphate acetaldehydetransferase (decarboxylating), EC 1.2.4.1, 2.2.1.6, 4.1.1.1
   H(+) + H(+) + pyruvate + Thiamine diphosphate <-> CO(2) + 2-Hydroxyethyl-ThPP  (intracellular)
   Genes: Tcur_0328 or Tcur_0329 or Tcur_1644 or Tcur_0107 or Tcur_0450 or Tcur_3553 or Tcur_3554 or Tcur_0330 or Tcur_1206 or Tcur_3092 or Tcur_3815 or Tcur_4180 or MetaCyc_GHHD_335_MONOMER
   KEGG R00014

5. GTP:oxaloacetate carboxy-lyase (adding GTP;phosphoenolpyruvate-forming), EC 4.1.1.32
   H(+) + oxaloacetate + GTP <-> CO(2) + GDP(2-) + phosphoenolpyruvate  (intracellular)
   Genes: Tcur_2819 or Tcur_4129 or MetaCyc_GHHD_2872_MONOMER
   KEGG R00431

6. ITP:oxaloacetate carboxy-lyase (adding ITP; phosphoenolpyruvate-forming), EC 4.1.1.32, 4.1.1.49
   H(+) + CO(2) + phosphoenolpyruvate + IDP <-> ITP(3-) + oxaloacetate  (intracellular)
   Genes: Tcur_2819 or Tcur_4129
   KEGG R00726

7. (S)-malate:NAD+ oxidoreductase, EC 1.1.1.299, 1.1.1.37, 1.1.1.38
   H(+) + NADH(2-) + oxaloacetate <-> NAD(+) + (S)-malate  (intracellular)
   Genes: Tcur_4209
   KEGG R00342

8. (S)-malate hydro-lyase (fumarate-forming), EC 4.2.1.2
   H2O + fumarate(2-) <-> (S)-malate  (intracellular)
   Genes: Tcur_1078 or Tcur_1080 or MetaCyc_GHHD_1098_MONOMER
   KEGG R01082

9. (S)-malate:NAD+ oxidoreductase (decarboxylating), EC 1.1.1.38, 1.1.1.39, 1.1.1.40, 4.1.1.3
   NAD(+) + (S)-malate <-> NADH(2-) + CO(2) + pyruvate  (intracellular)
   Genes: Tcur_3684 or Tcur_3884 or MetaCyc_GHHD_4275_MONOMER or MetaCyc_GHHD_3745_MONOMER or MetaCyc_GHHD_3948_MONOMER
   KEGG R00214

10. phosphate:oxaloacetate carboxy-lyase (adding phosphate;phosphoenolpyruvate-forming), EC 4.1.1.31
   H(+) + oxaloacetate + phosphate <-> CO(2) + H2O + phosphoenolpyruvate  (intracellular)
   Genes: Tcur_4129 or Tcur_2819
   KEGG R00345

11. pyruvate:ubiquinone oxidoreductase, EC 1.2.5.1
   H2O + pyruvate + Ubiquinone <-> CO(2) + acetate + Ubiquinol  (intracellular)
   Genes: Tcur_3966
   KEGG R03145

12. Acetaldehyde:NAD+ oxidoreductase, EC 1.17.1.4, 1.2.1.18, 1.2.1.19, 1.2.1.21, 1.2.1.22, 1.2.1.24, 1.2.1.28, 1.2.1.3, 1.2.1.31, 1.2.1.32, 1.2.1.36, 1.2.1.39, 1.2.1.41, 1.2.1.46, 1.2.1.47, 1.2.1.48, 1.2.1.5, 1.2.1.69, 1.2.1.8, 1.5.1.12
   H2O + acetaldehyde + NAD(+) <-> 2 H(+) + NADH(2-) + acetate  (intracellular)
   Genes: Tcur_2580 or MetaCyc_GHHD_334_MONOMER or MetaCyc_GHHD_867_MONOMER or MetaCyc_GHHD_868_MONOMER or MetaCyc_GHHD_1383_MONOMER or MetaCyc_GHHD_2627_MONOMER or MetaCyc_GHHD_3453_MONOMER or MetaCyc_GHHD_3972_MONOMER or MetaCyc_GHHD_4315_MONOMER
   KEGG R00710

13. ATP:acetate phosphotransferase, EC 2.7.2.1, 2.7.2.15
   acetyl phosphate(2-) + ADP <-> acetate + ATP  (intracellular)
   Genes: Tcur_1272 or MetaCyc_GHHD_1294_MONOMER
   KEGG R00315

14. ATP:acetate adenylyltransferase, EC 6.2.1.1
   H(+) + acetate + ATP <-> diphosphate(3-) + acetyl AMP  (intracellular)
   Genes: Tcur_0883 or Tcur_4841
   KEGG R00316

15. acetyl adenylate:CoA acetyltransferase, EC 6.2.1.1
   H(+) + AMP + acetyl-CoA(4-) <-> CoA + acetyl AMP  (intracellular)
   Genes: Tcur_0883 or Tcur_4841
   KEGG R00236

16. ATP:pyruvate,phosphate phosphotransferase, EC 2.7.9.1
   pyruvate + ATP + phosphate <-> H(+) + diphosphate(3-) + AMP + phosphoenolpyruvate  (intracellular)
   Genes: Tcur_2566 or Tcur_3217 or MetaCyc_GHHD_3273_MONOMER
   KEGG R00206

17. ATP:pyruvate 2-O-phosphotransferase, EC 2.7.1.40
   pyruvate + ATP <-> H(+) + ADP + phosphoenolpyruvate  (intracellular)
   Genes: Tcur_2862 or Tcur_1538 or Tcur_0540 or Tcur_4777 or MetaCyc_GHHD_2916_MONOMER
   KEGG R00200

18. ATP:pyruvate,water phosphotransferase, EC 2.7.9.2
   H2O + pyruvate + ATP <-> 2 H(+) + AMP + phosphoenolpyruvate + phosphate  (intracellular)
   Genes: Tcur_0540 or Tcur_4777 or Tcur_2862
   KEGG R00199

19. NTP:pyruvate O2-phosphotransferase, EC 2.7.1.40
   pyruvate + ribonucleoside triphosphate <-> ribonucleoside diphosphate + phosphoenolpyruvate  (intracellular)
   Genes: Tcur_2862 or Tcur_0540 or Tcur_4777
   KEGG R02320

20. ATP:oxaloacetate carboxy-lyase (transphosphorylating;phosphoenolpyruvate-forming), EC 4.1.1.49
   CO(2) + ADP + phosphoenolpyruvate <-> ATP + oxaloacetate  (intracellular)
   Genes: Tcur_2819 or Tcur_4129
   KEGG R00341

21. (S)-Lactate:oxaloacetate oxidoreductase, EC 1.1.99.7
   pyruvate + (S)-malate <-> (S)-lactate + oxaloacetate  (intracellular)
   Genes: Tcur_1619 or Tcur_2361
   KEGG R01447

22. (S)-Lactate:ferricytochrome-c 2-oxidoreductase, EC 1.1.2.3
   2 H(+) + pyruvate + 2 ferrocytochrome c <-> (S)-lactate + 2 ferricytochrome c  (intracellular)
   Genes: Tcur_1619 or Tcur_2361
   KEGG R00196

23. (S)-Lactate:NAD+ oxidoreductase, EC 1.1.1.27
   H(+) + NADH(2-) + pyruvate <-> (S)-lactate + NAD(+)  (intracellular)
   Genes: Tcur_1619 or Tcur_2361
   KEGG R00703

24. (S)-lactate:oxygen 2-oxidoreductase (decarboxylating), EC 1.13.12.4
   CO(2) + H2O + acetate <-> (S)-lactate + dioxygen  (intracellular)
   Genes: MetaCyc_GHHD_1650_MONOMER
   KEGG R00319

25. enzyme N6-(dihydrolipoyl)lysine:NAD+ oxidoreductase, EC 1.8.1.4
   H(+) + NADH(2-) + Enzyme N6-(lipoyl)lysine <-> dihydrolipoylprotein + NAD(+)  (intracellular)
   Genes: Tcur_1206 or Tcur_3092 or Tcur_3815 or Tcur_4180 or Tcur_3093 or Tcur_3675 or Tcur_4391 or Tcur_4392 or Tcur_0328 or Tcur_0329 or Tcur_0330 or Tcur_1644
   KEGG R07618

26. acetaldehyde:NAD+ oxidoreductase (CoA-acetylating), EC 1.2.1.10
   H(+) + NADH(2-) + acetyl-CoA(4-) <-> CoA + acetaldehyde + NAD(+)  (intracellular)
   Genes: Tcur_0535 or Tcur_3471 or MetaCyc_GHHD_334_MONOMER or MetaCyc_GHHD_867_MONOMER or MetaCyc_GHHD_868_MONOMER or MetaCyc_GHHD_1383_MONOMER or MetaCyc_GHHD_2627_MONOMER or MetaCyc_GHHD_3453_MONOMER or MetaCyc_GHHD_3972_MONOMER or MetaCyc_GHHD_4315_MONOMER or MetaCyc_GHHD_544_MONOMER or MetaCyc_GHHD_3530_MONOMER
   KEGG R00228

27. Acetaldehyde:NADP+ oxidoreductase, EC 1.2.1.3, 1.2.1.4, 1.2.1.5
   H2O + NADP(+) + acetaldehyde <-> 2 H(+) + acetate + NADPH  (intracellular)
   Genes: Tcur_2580
   KEGG R00711

28. Acetyl phosphate phosphohydrolase, EC 3.6.1.7
   H2O + acetyl phosphate(2-) <-> H(+) + acetate + phosphate  (intracellular)
   Genes: Tcur_3431
   KEGG R00317

29. diphosphate:acetate phosphotransferase, EC 2.7.2.12
   acetyl phosphate(2-) + phosphate <-> diphosphate(3-) + acetate  (intracellular)
   Genes: Tcur_1272
   KEGG R00320

30. Acetate:CoA ligase (ADP-forming), EC 6.2.1.13
   CoA + acetate + ATP <-> acetyl-CoA(4-) + ADP + phosphate  (intracellular)
   Genes: Tcur_0883 or Tcur_4841
   KEGG R00229

31. acetyl-CoA:3-methyl-2-oxobutanoate C-acetyltransferase (thioester-hydrolysing, carboxymethyl-forming), EC 2.3.3.13, 4.1.3.12
   H2O + acetyl-CoA(4-) + 3-methyl-2-oxobutanoate <-> H(+) + CoA + (2S)-2-isopropylmalate(2-)  (intracellular)
   Genes: Tcur_3235 or Tcur_3542 or MetaCyc_GHHD_3291_MONOMER or MetaCyc_GHHD_3603_MONOMER
   KEGG R01213

32. acetyl-CoA:phosphate acetyltransferase, EC 2.3.1.8
   CoA + acetyl phosphate(2-) <-> acetyl-CoA(4-) + phosphate  (intracellular)
   Genes: Tcur_2093 or MetaCyc_GHHD_2137_MONOMER
   KEGG R00230

33. acetyl-CoA:glyoxylate C-acetyltransferase (thioester-hydrolysing, carboxymethyl-forming), EC 2.3.3.9, 4.1.3.2
   H2O + acetyl-CoA(4-) + glyoxylate <-> H(+) + CoA + (S)-malate  (intracellular)
   Genes: Tcur_3270 or MetaCyc_GHHD_3326_MONOMER
   KEGG R00472

34. (S)-malate:NADP+ oxidoreductase, EC 1.1.1.299, 1.1.1.82
   H(+) + oxaloacetate + NADPH <-> NADP(+) + (S)-malate  (intracellular)
   Genes: Tcur_4209 or MetaCyc_GHHD_4275_MONOMER
   KEGG R00343

35. (S)-Malate:NADP+ oxidoreductase(oxaloacetate-decarboxylating), EC 1.1.1.38, 1.1.1.39, 1.1.1.40, 4.1.1.3
   CO(2) + pyruvate + NADPH <-> NADP(+) + (S)-malate  (intracellular)
   Genes: MetaCyc_GHHD_4275_MONOMER
   KEGG R00216

36. Acetyl-CoA:carbon-dioxide ligase (ADP-forming), EC 6.4.1.2
   H(+) + malonyl-CoA(5-) + ADP + phosphate <-> acetyl-CoA(4-) + ATP + bicarbonate  (intracellular)
   Genes: Tcur_1213 or Tcur_3703 or Tcur_1976 or Tcur_4175
   KEGG R00742

37. Pyruvate:carbon-dioxide ligase (ADP-forming), EC 6.4.1.1
   pyruvate + ATP + bicarbonate <-> H(+) + oxaloacetate + ADP + phosphate  (intracellular)
   KEGG R00344

38. Acetyl-CoA:formate C-acetyltransferase, EC 1.97.1.4, 2.3.1.54
   CoA + pyruvate <-> acetyl-CoA(4-) + formate  (intracellular)
   Genes: Tcur_0328 or Tcur_0329 or Tcur_0330 or Tcur_1206 or Tcur_1644 or Tcur_3092 or Tcur_3815 or Tcur_4180
   KEGG R00212

39. pyruvate:ferredoxin 2-oxidoreductase (CoA-acetylating), EC 1.2.7.-, 1.2.7.1
   H(+) + CO(2) + reduced ferredoxin + acetyl-CoA(4-) <-> CoA + oxidized ferredoxin + pyruvate  (intracellular)
   Genes: Tcur_0328 or Tcur_0329 or Tcur_0330 or Tcur_1206 or Tcur_1644 or Tcur_3092 or Tcur_3815 or Tcur_4180
   KEGG R01196

40. (R)-Lactate:NAD+ oxidoreductase, EC 1.1.1.28
   H(+) + NADH(2-) + pyruvate <-> (R)-lactate + NAD(+)  (intracellular)
   KEGG R00704

41. (R)-Lactaldehyde:NAD+ 2-oxidoreductase, EC 1.2.1.21, 1.2.1.23
   H2O + NAD(+) + (R)-lactaldehyde <-> 2 H(+) + NADH(2-) + (R)-lactate  (intracellular)
   KEGG R01735

42. acetyl-CoA:2-oxoglutarate C-acetyltransferase (thioester-hydrolysing, carboxymethyl forming), EC 2.3.3.14, 4.1.3.21
   H2O + 2-oxoglutarate + acetyl-CoA(4-) <-> H(+) + (2R)-homocitrate + CoA  (intracellular)
   Genes: MetaCyc_GHHD_3603_MONOMER
   KEGG R00271

43. Succinate:ubiquinone oxidoreductase, EC 1.3.5.1
   succinate(2-) + Ubiquinone <-> Ubiquinol + fumarate(2-)  (intracellular)
   Genes: Tcur_1116 or Tcur_1117 or Tcur_1121 or Tcur_1122 or Tcur_1123
   KEGG R02164

Genes: Tcur_2580, MetaCyc_GHHD_334_MONOMER, MetaCyc_GHHD_867_MONOMER, MetaCyc_GHHD_868_MONOMER, MetaCyc_GHHD_1383_MONOMER, MetaCyc_GHHD_2627_MONOMER, MetaCyc_GHHD_3453_MONOMER, MetaCyc_GHHD_3972_MONOMER, MetaCyc_GHHD_4315_MONOMER, Tcur_0328, Tcur_0329, Tcur_1644, Tcur_0107, Tcur_0450, Tcur_3553, Tcur_3554, Tcur_0330, Tcur_1206, Tcur_3092, Tcur_3815, Tcur_4180, MetaCyc_GHHD_335_MONOMER, Tcur_2862, Tcur_1538, Tcur_0540, Tcur_4777, MetaCyc_GHHD_2916_MONOMER, Tcur_3093, Tcur_3675, Tcur_4391, Tcur_4392, Tcur_2819, Tcur_4129, MetaCyc_GHHD_2872_MONOMER, Tcur_1078, Tcur_1080, MetaCyc_GHHD_1098_MONOMER, Tcur_4209, Tcur_0842, Tcur_1472, Tcur_1860, Tcur_2713, Tcur_3474, Tcur_3495, Tcur_3654, Tcur_3890, Tcur_3981, Tcur_3235, Tcur_3542, MetaCyc_GHHD_3291_MONOMER, MetaCyc_GHHD_3603_MONOMER, Tcur_0535, Tcur_3471, MetaCyc_GHHD_544_MONOMER, MetaCyc_GHHD_3530_MONOMER, Tcur_2093, MetaCyc_GHHD_2137_MONOMER, Tcur_1272, MetaCyc_GHHD_1294_MONOMER, Tcur_2566, Tcur_3217, MetaCyc_GHHD_3273_MONOMER, Tcur_3684, Tcur_3884, MetaCyc_GHHD_4275_MONOMER, MetaCyc_GHHD_3745_MONOMER, MetaCyc_GHHD_3948_MONOMER, Tcur_3270, MetaCyc_GHHD_3326_MONOMER, Tcur_1619, Tcur_2361, Tcur_3966, Tcur_0883, Tcur_4841, Tcur_1213, Tcur_3703, Tcur_1976, Tcur_4175, Tcur_3431, Tcur_1116, Tcur_1117, Tcur_1121, Tcur_1122, Tcur_1123, MetaCyc_GHHD_1650_MONOMER

Subsystem: Pyruvate metabolism